SRR9222129.asm1 (Gibbons-Lab/2021_microbiome_course_data): Purine and Pyrimidine Biosynthesis
Organism: an organism or community that the file does not name
29 reactions and 31 genes.
The model file names no subsystems; reactions are grouped by the subsystem or pathway that their identifiers have in BiGG, VMH, KEGG or MetaCyc, so a group may be only a fragment of its pathway.

1. Adenylosuccinate synthase (ADSS), EC 6.3.4.4
   L-Aspartate + GTP + IMP -> N6-(1,2-Dicarboxyethyl)-AMP + GDP + 2 H+ + Phosphate  (cytosol)
   Genes: k141_44_119
   Rhea 15753, 15754; KEGG R01135; MetaNetX MNXR95495

2. Adenylsuccinate lyase (ADSL1r), EC 4.3.2.2
   N6-(1,2-Dicarboxyethyl)-AMP <-> AMP + Fumarate  (cytosol)
   Genes: k141_48_15
   Rhea 16853, 16854; KEGG R01083; MetaNetX MNXR95493

3. Adenylosuccinate lyase (ADSL2r), EC 4.3.2.2
   (S)-2-[5-Amino-1-(5-phospho-D-ribosyl)imidazole-4-carboxamido]succinate <-> 5-Amino-1-(5-Phospho-D-ribosyl)imidazole-4-carboxamide + Fumarate  (cytosol)
   Genes: k141_48_15
   Rhea 23920, 23921; KEGG R04559; MetaNetX MNXR108966

4. Phosphoribosylaminoimidazolecarboxamide formyltransferase (AICART), EC 2.1.2.3
   10-Formyltetrahydrofolate + 5-Amino-1-(5-Phospho-D-ribosyl)imidazole-4-carboxamide <-> 5-Formamido-1-(5-phospho-D-ribosyl)imidazole-4-carboxamide + 5,6,7,8-Tetrahydrofolate  (cytosol)
   Genes: k141_48_22
   Rhea 22192, 22193; KEGG R04560; MetaNetX MNXR95639

5. IMP cyclohydrolase (IMPC), EC 2.1.2.3, 3.5.4.10
   H2O + IMP <-> 5-Formamido-1-(5-phospho-D-ribosyl)imidazole-4-carboxamide  (cytosol)
   Genes: k141_48_22
   Rhea 18445, 18446; KEGG R01127; MetaNetX MNXR100783

6. Phosphoribosylglycinamide formyltransferase (GARFT), EC 2.1.2.2
   10-Formyltetrahydrofolate + N1-(5-Phospho-D-ribosyl)glycinamide <-> N2-Formyl-N1-(5-phospho-D-ribosyl)glycinamide + H+ + 5,6,7,8-Tetrahydrofolate  (cytosol)
   Genes: k141_3_313 or k141_48_20 or k141_48_23 or k141_48_24
   Rhea 15053, 15054; KEGG R04325; MetaNetX MNXR99623

7. Phosphoribosylformylglycinamidine synthase (PRFGS), EC 6.3.5.3
   ATP + N2-Formyl-N1-(5-phospho-D-ribosyl)glycinamide + L-Glutamine + H2O -> ADP + 2-(Formamido)-N1-(5-phospho-D-ribosyl)acetamidine + L-Glutamate + 2 H+ + Phosphate  (cytosol)
   Genes: k141_48_26
   Rhea 17129, 17130; MetaNetX MNXR138721

8. Phosphoribosylaminoimidazole synthase (PRAIS), EC 6.3.3.1
   ATP + 2-(Formamido)-N1-(5-phospho-D-ribosyl)acetamidine -> ADP + 5-amino-1-(5-phospho-D-ribosyl)imidazole + H+ + Phosphate  (cytosol)
   Genes: k141_48_20 or k141_48_24
   Rhea 23032, 23033; MetaNetX MNXR138720

9. Phosphoribosylaminoimidazole carboxylase (AIRC2), EC 6.3.4.18
   5-amino-1-(5-phospho-D-ribosyl)imidazole + ATP + Bicarbonate -> 5-phosphoribosyl-5-carboxyaminoimidazole + ADP + H+ + Phosphate  (cytosol)
   Genes: k141_48_18
   Rhea 19317, 19318; MetaNetX MNXR95644

10. Phosphoribosylaminoimidazole carboxylase (mutase rxn) (AIRC3), EC 5.4.99.18
   5-amino-1-(5-phospho-D-ribosyl)imidazole-4-carboxylate <-> 5-phosphoribosyl-5-carboxyaminoimidazole  (cytosol)
   Genes: k141_48_19
   Rhea 13193, 13194; KEGG R07405; MetaNetX MNXR95645

11. Fumarate dependent DHORD (DHORDfum), EC 1.3.98.1
   (S)-Dihydroorotate + Fumarate -> Orotate + Succinate  (cytosol)
   Genes: k141_68_10 or k141_78_27
   Rhea 30059, 30060; KEGG R01867; MetaNetX MNXR97425

12. Orotate phosphoribosyltransferase (ORPT), EC 2.4.2.10
   Orotidine 5'-phosphate + Diphosphate <-> Orotate + 5-Phospho-alpha-D-ribose 1-diphosphate  (cytosol)
   Genes: k141_48_25 or k141_78_31
   Rhea 10380, 10381; KEGG R01870; MetaNetX MNXR102231

13. Glutamine phosphoribosyldiphosphate amidotransferase (GLUPRT), EC 2.4.2.14
   L-Glutamine + H2O + 5-Phospho-alpha-D-ribose 1-diphosphate -> L-Glutamate + Diphosphate + 5-Phospho-beta-D-ribosylamine  (cytosol)
   Genes: k141_48_25
   Rhea 14905, 14906; KEGG R01072; MetaNetX MNXR100287

14. Phosphoribosylglycinamide synthase (PRAGSr), EC 6.3.4.13
   ATP + Glycine + 5-Phospho-beta-D-ribosylamine <-> ADP + N1-(5-Phospho-D-ribosyl)glycinamide + H+ + Phosphate  (cytosol)
   Genes: k141_48_20 or k141_48_24
   KEGG R04144; MetaNetX MNXR103139

15. GAR transformylase-T (GART), EC 2.1.2.-
   ATP + Formate + N1-(5-Phospho-D-ribosyl)glycinamide -> ADP + N2-Formyl-N1-(5-phospho-D-ribosyl)glycinamide + H+ + Phosphate  (cytosol)
   Genes: k141_48_18 or k141_48_23
   Rhea 24829, 24830; KEGG R06974; MetaNetX MNXR100042

16. Aspartate carbamoyltransferase (ASPCT), EC 2.1.3.2
   L-Aspartate + Carbamoyl phosphate -> N-Carbamoyl-L-aspartate + H+ + Phosphate  (cytosol)
   Genes: k141_29_150 or k141_29_151 or k141_29_152
   Rhea 20013, 20014; KEGG R01397; MetaNetX MNXR96080

17. Dihydroorotase (DHORTS), EC 3.5.2.3
   (S)-Dihydroorotate + H2O <-> N-Carbamoyl-L-aspartate + H+  (cytosol)
   Genes: k141_29_150 or k141_29_151 or k141_78_84
   Rhea 24296, 24297; KEGG R01993; MetaNetX MNXR97428

18. CTP synthase (glutamine) (CTPS2), EC 6.3.4.2
   ATP + L-Glutamine + H2O + UTP -> ADP + CTP + L-Glutamate + 2 H+ + Phosphate  (cytosol)
   Genes: k141_74_197
   Rhea 26426, 26427; KEGG R00573; MetaNetX MNXR96945

19. Dihydoorotic acid dehydrogenase (quinone8) (DHORD2)
   (S)-Dihydroorotate + Ubiquinone-8 -> Orotate + Ubiquinol-8  (cytosol)
   Genes: k141_78_27
   Rhea 28687, 28688; MetaNetX MNXR97418

20. Dihydroorotic acid (menaquinone-8) (DHORD5)
   (S)-Dihydroorotate + Menaquinone 8 -> Menaquinol 8 + Orotate  (cytosol)
   Genes: k141_78_27 or (k141_78_26 and k141_78_27)
   Rhea 29199, 29200; MetaNetX MNXR97421

21. Dihydoorotic acid dehydrogenase  irreversible (DHORDi), EC 1.3.99.11
   (S)-Dihydroorotate + O2 -> Hydrogen peroxide + Orotate  (cytosol)
   Genes: k141_68_10 or (k141_78_26 and k141_78_27)
   Rhea 15441, 15442; MetaNetX MNXR97426

22. IMP dehydrogenase (IMPD), EC 1.1.1.205
   H2O + IMP + NAD+ -> H+ + NADH + Xanthosine 5'-phosphate  (cytosol)
   Genes: k141_44_195 or k141_74_6
   Rhea 11708, 11709; KEGG R01130; MetaNetX MNXR100830

23. GMP synthase (GMPS), EC 6.3.5.2
   ATP + Ammonium + Xanthosine 5'-phosphate -> AMP + GMP + 2 H+ + Diphosphate  (cytosol)
   Genes: k141_68_47 or k141_80_83
   Rhea 18301, 18302; KEGG R01230; MetaNetX MNXR100383

24. Guanylate kinase  GMPdATP (GK2), EC 2.7.4.8
   DATP + GMP <-> DADP + GDP  (cytosol)
   Genes: k141_3_310
   MetaNetX MNXR100145

25. GMP synthase (GMPS2), EC 6.3.5.2
   ATP + L-Glutamine + H2O + Xanthosine 5'-phosphate -> AMP + L-Glutamate + GMP + 2 H+ + Diphosphate  (cytosol)
   Genes: k141_68_47 or k141_80_83
   Rhea 11680, 11681; KEGG R01231; MetaNetX MNXR100384

26. Orotidine-5'-phosphate decarboxylase (OMPDC), EC 4.1.1.23
   H+ + Orotidine 5'-phosphate -> CO2 + UMP  (cytosol)
   Genes: k141_78_30 or k141_78_31
   Rhea 11596, 11597; KEGG R00965; MetaNetX MNXR102190

27. Phosphoribosylaminoimidazolesuccinocarboxamide synthase (PRASCSi), EC 6.3.2.6
   5-amino-1-(5-phospho-D-ribosyl)imidazole-4-carboxylate + L-Aspartate + ATP -> (S)-2-[5-Amino-1-(5-phospho-D-ribosyl)imidazole-4-carboxamido]succinate + ADP + H+ + Phosphate  (cytosol)
   Genes: k141_48_27
   Rhea 22628, 22629; KEGG R04591; MetaNetX MNXR108987

28. YUMP synthetase (YUMPS)
   Alpha-D-Ribose 5-phosphate + Uracil <-> H2O + Pseudouridine 5 phosphate  (cytosol)
   Genes: k141_29_147 or k141_3_255 or k141_78_46 or (k141_29_147 and k141_3_255 and k141_74_83)
   MetaNetX MNXR103310

29. MNXR70450 (BARB)
   H2O + NAD+ + Uracil <-> Barbiturate + H+ + NADH  (cytosol)

Genes: k141_48_15, k141_44_119, k141_48_22, k141_48_18, k141_48_19, k141_29_150, k141_29_151, k141_29_152, k141_74_197, k141_78_27, k141_78_26, k141_68_10, k141_78_84, k141_3_313, k141_48_20, k141_48_23, k141_48_24, k141_3_310, k141_48_25, k141_68_47, k141_80_83, k141_44_195, k141_74_6, k141_78_30, k141_78_31, k141_48_27, k141_48_26, k141_29_147, k141_3_255, k141_78_46, k141_74_83